One subsystem of EMBL GEMs Actinomyces israelii DSM 43320, a genome-scale metabolic model of Actinomyces israelii DSM 43320: 7 reactions and 6 genes.
The model file names no subsystems; reactions are grouped by the subsystem or pathway that their identifiers have in BiGG, VMH, KEGG or MetaCyc, so a group may be only a fragment of its pathway.

reaction | equation | compartment | EC | gene rule | PMID
N-acetylglucosamine kinase | N-Acetyl-D-glucosamine + ATP => N-Acetyl-D-glucosamine 6-phosphate + ADP + H+ | cytosol | 2.7.1.59 | - | -
Murein L,D-endopeptidase (murein5px3p) (periplasm) | H2O + Two disacharide linked murein units, pentapeptide corsslinked tripeptide (A2pm->A2pm) (middle of chain) => Two linked disacharide pentapeptide and tripeptide murein units (uncrosslinked, middle of chain) | periplasm | - | WP_043560735.1 or WP_084682436.1 | -
Murein lytic transglycosylase (murein4p3p) (periplasm) | Two linked disacharide tetrapeptide and tripeptide murein units (uncrosslinked, middle of chain) => N-Acetyl-D-glucosamine(anhydrous)N-Acetylmuramyl-tripeptide + N-Acetyl-D-glucosamine(anhydrous)N-Acetylmuramyl-tetrapeptide | periplasm | - | - | -
N-Acetyl-D-glucosamine(anhydrous)N-Acetylmuramyl-tripeptide amidase (periplasm) | N-Acetyl-D-glucosamine(anhydrous)N-Acetylmuramyl-tripeptide + H2O => L-alanine-D-glutamate-meso-2,6-diaminoheptanedioate + N-Acetyl-D-glucosamine(anhydrous)N-Acetylmuramic acid | periplasm | - | - | -
Tripeptide (LalaDgluMdap) transport via ABC system (periplasm) | ATP [cytosol] + H2O [cytosol] + L-alanine-D-glutamate-meso-2,6-diaminoheptanedioate [periplasm] => L-alanine-D-glutamate-meso-2,6-diaminoheptanedioate [cytosol] + ADP [cytosol] + H+ [cytosol] + Phosphate [cytosol] | several | - | WP_043562277.1 and WP_043562280.1 and WP_043562281.1 and WP_043562301.1 | -
UDP-N-acetylmuramate:L-alanyl-gamma-D-glutamyl-meso-diaminopimelate ligase | L-alanine-D-glutamate-meso-2,6-diaminoheptanedioate + ATP + UDP-N-acetylmuramate => ADP + H+ + Phosphate + UDP-N-acetylmuramoyl-L-alanyl-D-gamma-glutamyl-meso-2,6-diaminopimelate | cytosol | - | - | -
N-Acetyl-D-glucosamine(anhydrous)N-Acetylmuramyl-tetrapeptide amidase (periplasm) | N-Acetyl-D-glucosamine(anhydrous)N-Acetylmuramyl-tetrapeptide + H2O => L-alanine-D-glutamate-meso-2,6-diaminoheptanedioate-D-alanine + N-Acetyl-D-glucosamine(anhydrous)N-Acetylmuramic acid | periplasm | - | - | -

Genes: WP_043562277.1, WP_043562280.1, WP_043562281.1, WP_043562301.1, WP_043560735.1, WP_084682436.1

Subsystem: Murein Recycling